Chlorocyclohexane and chlorobenzene degradation in Streptococcus pyogenes serotype M12 (strain MGAS9429)
Subsystem of Path2Models BMID000000140407, a genome-scale metabolic model of Streptococcus pyogenes serotype M12 (strain MGAS9429). It holds 1 reaction and 1 gene.
The model assigns no subsystems; reactions are grouped by the KEGG pathway of their KEGG reaction, so a group may be only a fragment of its pathway. Arrows are two-way because the pipeline did not curate directions.

1. Chloroacetic acid halidohydrolase, EC 3.8.1.10, 3.8.1.2, 3.8.1.3, 3.8.1.9
   H(+) + glycolate + Cl(-) ⇌ chloroacetate + H2O  (intracellular)
   Genes: MetaCyc_GHLY_942_MONOMER
   KEGG R05287